One subsystem of Agrobacterium_tumefaciens_str._C58_SEED_model (yw595/SEED), a genome-scale metabolic model of Agrobacterium fabrum str. C58: 18 reactions and 13 genes.

1. 2-Amino-4-hydroxy-6-(D-erythro-1,2,3-trihydroxypropyl)-7,8-, EC 4.1.2.25
   Dihydroneopterin ⇌ Glycolaldehyde + 6-hydroxymethyl dihydropterin  (cytosol)
   Genes: peg.1694

2. ATP:2-amino-4-hydroxy-6-hydroxymethyl-7,8-dihydropteridine, EC 2.7.6.3
   ATP + 6-hydroxymethyl dihydropterin ⇌ AMP + 2-Amino-4-hydroxy-6-hydroxymethyl-7-8-dihydropteridinediphosphate  (cytosol)
   Genes: peg.1695

3. 2-Amino-4-hydroxy-6-hydroxymethyl-7,8-dihydropteridine-, EC 2.5.1.15
   ABEE + 2-Amino-4-hydroxy-6-hydroxymethyl-7-8-dihydropteridinediphosphate → PPi + Dihydropteroate  (cytosol)
   Genes: peg.1693

4. 2-Amino-4-hydroxy-6-hydroxymethyl-7,8-dihydropteridine:4-, EC 2.5.1.15
   ABEE + 6-hydroxymethyl dihydropterin ⇌ H2O + Dihydropteroate  (cytosol)
   Genes: peg.1693

5. 7,8-dihydropteroate:L-glutamate ligase (ADP-forming), EC 6.3.2.17
   ATP + L-Glutamate + Dihydropteroate → ADP + Phosphate + H+ + Dihydrofolate  (cytosol)
   Genes: peg.621

6. 5,6,7,8-Tetrahydrofolate:NADP+ oxidoreductase, EC 1.5.1.3
   NADP + Tetrahydrofolate ⇌ NADPH + H+ + Dihydrofolate  (cytosol)
   Genes: (peg.2366) or (peg.414)

7. Dihydrofolate:NADP+ oxidoreductase, EC 1.5.1.3
   NADP + Dihydrofolate ⇌ NADPH + H+ + Folate  (cytosol)
   Genes: (peg.2366) or (peg.414)

8. 2'-Deoxyguanosine 5'-triphosphate pyrophosphohydrolase, EC 3.6.1.19
   H2O + dGTP → PPi + dGMP  (cytosol)
   Genes: peg.1859

9. 5,10-Methylenetetrahydrofolate:glycine hydroxymethyltransferase, EC 2.1.2.1
   H2O + Glycine + 5-10-Methylenetetrahydrofolate ⇌ L-Serine + Tetrahydrofolate  (cytosol)
   Genes: (peg.2465) or (peg.3929)

10. Tetrahydrofolate:L-glutamate gamma-ligase (ADP-forming), EC 6.3.2.17
   ATP + L-Glutamate + Tetrahydrofolate → ADP + Phosphate + H+ + THF-L-glutamate  (cytosol)
   Genes: peg.621

11. XTP pyrophosphohydrolase, EC 3.6.1.19
   H2O + XTP → PPi + XMP  (cytosol)
   Genes: peg.1859

12. 5,10-methylenetetrahydrofolate:NADP+ oxidoreductase, EC 1.5.1.5
   NADP + 5-10-Methylenetetrahydrofolate ⇌ NADPH + 5-10-Methenyltetrahydrofolate  (cytosol)
   Genes: peg.1502

13. chorismate:L-glutamine aminotransferase, EC 2.6.1.85
   L-Glutamine + Chorismate ⇌ L-Glutamate + ADC  (cytosol)
   Genes: (peg.2221) or (peg.2723)

14. 4-amino-4-deoxychorismate pyruvate-lyase, EC 4.1.3.38
   ADC → Pyruvate + H+ + ABEE  (cytosol)
   Genes: peg.2910

15. 2'-Deoxyinosine-5'-triphosphate pyrophosphohydrolase, EC 3.6.1.19
   H2O + dITP → PPi + dIMP  (cytosol)
   Genes: peg.1859

16. Uridine triphosphate pyrophosphohydrolase, EC 3.6.1.8
   H2O + UTP → PPi + UMP  (cytosol)
   Genes: peg.1859

17. Guanosine 5'-triphosphate pyrophosphohydrolase, EC 3.6.1.8
   H2O + GTP → PPi + GMP  (cytosol)
   Genes: peg.1859

18. Inosine 5'-triphosphate pyrophosphohydrolase, EC 3.6.1.8
   H2O + ITP → PPi + IMP  (cytosol)
   Genes: peg.1859

Subsystem: Folate Biosynthesis